A KEGG organism pathway
Organism: Amycolatopsis sp. EV170708-02-1 (Prokaryotes > Bacteria > Actinomycetota > Amycolatopsis)
Projected from a reference pathway through KEGG orthologs, so not all of it need apply to this organism.

[Reactions]
- Acetyl-CoA => Malonyl-CoA. ATP + Acetyl-CoA + HCO3- <=> ADP + Orthophosphate + Malonyl-CoA (R00742, EC 6.4.1.2). Catalysed by acetyl-CoA/propionyl-CoA/long-chain acyl-CoA carboxylase, biotin carboxylase, biotin carboxyl carrier protein: MJQ72_36885.
- Malonyl-CoA + Acyl-carrier protein => Malonyl-[acyl-carrier protein]. Malonyl-CoA + Acyl-carrier protein <=> CoA + Malonyl-[acyl-carrier protein] (R01626, EC 2.3.1.39). Catalysed by [acyl-carrier-protein] S-malonyltransferase: MJQ72_25475, MJQ72_28305.
- Long-chain trans-2-enoyl-[acyl-carrier protein] => Long-chain acyl-[acyl-carrier protein]. Long-chain acyl-[acyl-carrier protein] + NAD+ <=> Long-chain trans-2-enoyl-[acyl-carrier protein] + NADH + H+ (R13261, EC 1.3.1.118). Catalysed by meromycolic acid enoyl-[acyl-carrier protein] reductase: fabI (MJQ72_09415).
- Very-long-chain trans-2-enoyl-[acyl-carrier protein] => Very-long-chain acyl-[acyl-carrier protein]. Very-long-chain acyl-[acyl-carrier protein] + NAD+ <=> Very-long-chain trans-2-enoyl-[acyl-carrier protein] + NADH + H+ (R13265, EC 1.3.1.118). Catalysed by meromycolic acid enoyl-[acyl-carrier protein] reductase: fabI.
- Ultra-long-chain mono-unsaturated trans-2-enoyl-[acyl-carrier protein] => Ultra-long-chain mono-unsaturated acyl-[acyl-carrier protein]. Ultra-long-chain mono-unsaturated acyl-[acyl-carrier protein] + NAD+ <=> Ultra-long-chain mono-unsaturated trans-2-enoyl-[acyl-carrier protein] + NADH + H+ (R13269, EC 1.3.1.118). Catalysed by meromycolic acid enoyl-[acyl-carrier protein] reductase: fabI.
- Ultra-long-chain di-unsaturated trans-2-enoyl-[acyl-carrier protein] => Ultra-long-chain di-unsaturated acyl-[acyl-carrier protein]. Ultra-long-chain di-unsaturated acyl-[acyl-carrier protein] + NAD+ <=> Ultra-long-chain di-unsaturated trans-2-enoyl-[acyl-carrier protein] + NADH + H+ (R13273, EC 1.3.1.118). Catalysed by meromycolic acid enoyl-[acyl-carrier protein] reductase: fabI.
- Very-long-chain acyl-CoA => Very-long-chain alpha-carboxyacyl-CoA. ATP + Very-long-chain acyl-CoA + HCO3- <=> ADP + Orthophosphate + Very-long-chain alpha-carboxyacyl-CoA (R13256, EC 6.4.1.-). Catalysed by acetyl-CoA/propionyl-CoA/long-chain acyl-CoA carboxylase, biotin carboxylase, biotin carboxyl carrier protein: MJQ72_36885; propionyl-CoA/long-chain acyl-CoA carboxylase carboxyl transferase subunit: MJQ72_36825; acyl-CoA carboxylase epsilon subunit: MJQ72_36830.
- Apo-[acyl-carrier protein] => Acyl-carrier protein. CoA + Apo-[acyl-carrier protein] <=> Adenosine 3',5'-bisphosphate + Acyl-carrier protein (R01625, EC 2.7.8.7). Catalysed by holo-[acyl-carrier protein] synthase: MJQ72_00235, MJQ72_00260, MJQ72_00275.

[Other genes on the map]
- MJQ72_01910: phosphopantetheine-binding protein [K02078]
- MJQ72_16610: acyl carrier protein [K02078]
- MJQ72_18875: phosphopantetheine-binding protein [K02078]
- MJQ72_19470: phosphopantetheine-binding protein [K02078]
- MJQ72_20230: acyl carrier protein [K02078]
- MJQ72_22575: phosphopantetheine-binding protein [K02078]
- MJQ72_25080: acyl carrier protein [K02078]
- MJQ72_28315: acyl carrier protein [K02078]
- MJQ72_32870: acyl-ACP desaturase [K03921; EC 1.14.19.2, 1.14.19.11, 1.14.19.26]
- MJQ72_22425: acyltransferase domain-containing protein [K12437]

This pathway is Mycolic acid biosynthesis - Amycolatopsis sp. EV170708-02-1.
KEGG pathway amye00074
Class: Metabolism > Lipid metabolism
